One subsystem of Path2Models BMID000000142792, a genome-scale metabolic model of Chlamydia trachomatis L1/224: 6 reactions and 7 genes.
The model assigns no subsystems; reactions are grouped by the KEGG pathway of their KEGG reaction, so a group may be only a fragment of its pathway. Arrows are two-way because the pipeline did not curate directions.

- H(+) + D-fructofuranose 1,6-bisphosphate(4-) + ADP <-> ATP + beta-D-fructofuranose 6-phosphate(2-) in the intracellular. ATP:D-fructose-6-phosphate 1-phosphotransferase (EC 2.7.1.11), encoded by L1224_00206. KEGG R00756, R04779.
- H(+) + D-fructofuranose 1,6-bisphosphate(4-) + phosphate <-> diphosphate(3-) + beta-D-fructofuranose 6-phosphate(2-) in the intracellular. diphosphate:D-fructose-6-phosphate 1-phosphotransferase (EC 2.7.1.90), encoded by L1224_00208 or L1224_00206 or MetaCyc_GJU4_214_MONOMER or MetaCyc_GJU4_216_MONOMER. KEGG R00764, R02073.
- H2O + D-fructofuranose 1,6-bisphosphate(4-) <-> beta-D-fructofuranose 6-phosphate(2-) + phosphate in the intracellular. D-Fructose-1,6-bisphosphate 1-phosphohydrolase (EC 3.1.3.11), encoded by L1224_00206. KEGG R00762, R04780.
- D-fructofuranose 1,6-bisphosphate(4-) <-> D-glyceraldehyde 3-phosphate + glycerone phosphate in the intracellular. D-fructose-1,6-bisphosphate D-glyceraldehyde-3-phosphate-lyase (glycerone-phosphate-forming) (EC 4.1.2.13), encoded by MetaCyc_GJU4_226_MONOMER. KEGG R01068, R01070.
- glycerone phosphate <-> D-glyceraldehyde 3-phosphate in the intracellular. D-glyceraldehyde-3-phosphate aldose-ketose-isomerase (EC 5.3.1.1), encoded by L1224_00338 or MetaCyc_GJU4_346_MONOMER. KEGG R01015.
- D-glyceraldehyde + glycerone phosphate <-> D-fructofuranose 1-phosphate(2-) in the intracellular. D-Fructose 1-phosphate D-glyceraldehyde-3-phosphate-lyase (EC 4.1.2.13), encoded by MetaCyc_GJU4_226_MONOMER. KEGG R02568.

Subsystem: Fructose and mannose metabolism